One subsystem of AGORA2 Escherichia coli KTE10, a genome-scale metabolic model of Escherichia coli KTE10, version 2.01: 4 reactions and 6 genes.

- 4-hydroxybenzoate + H+ <=> CO2 + Phenol in the cytosol. 4 hydroxybenzoate carboxy lyase phenol forming, encoded by WCM_RS15275.
- 4-nitrophenyl phosphate(2-) + H2O => H+ + phosphate + 4-Hydroxynitrobenzene, p-Nitrophenol in the cytosol. 4-Nitrophenyl phosphate phosphohydrolase (EC 3.1.3.1, 3.1.3.2, 3.1.3.41), encoded by (WCM_RS12390 or WP_001514974.1) or WP_000985541.1.
- anthranilate + ATP <=> N-Adenylylanthranilate + Diphosphate in the cytosol. ATP:anthranilate N-adenylyltransferase, encoded by WCM_RS13355.
- Benzamide + H2O => benzoate + Ammonium in the cytosol. Acylamide aminohydrolase (EC 3.5.1.4), encoded by WCM_RS13045.

Subsystem: Aminobenzoate degradation